BR_RA (itsamit/BovineGut): Glycolysis / Gluconeogenesis
Organism: an organism or community that the file does not name
32 reactions and 34 genes.
The model file names no subsystems; reactions are grouped by the subsystem or pathway that their identifiers have in BiGG, VMH, KEGG or MetaCyc, so a group may be only a fragment of its pathway.

reaction | equation | compartment | EC | gene rule | PMID
rxn00519_c0br: ITP oxaloacetate carboxy lyase adding ITP phosphoenolpyruvate forming | Oxaloacetate + ITP ⇌ Phosphoenolpyruvate + IDP + CO2 | c0br | 4.1.1.32 | fig|6666666.1104739.peg.712 | -
rxn00148_c0br: ATP pyruvate 2 O phosphotransferase | ATP + Pyruvate ⇌ ADP + Phosphoenolpyruvate + H+ | c0br | 2.7.1.40 | fig|6666666.1104739.peg.146 | -
rxn00459_c0br: 2 phospho D glycerate hydro lyase phosphoenolpyruvate forming | 2-Phospho-D-glycerate ⇌ H2O + Phosphoenolpyruvate | c0br | 4.2.1.11 | fig|6666666.1104739.peg.113 | -
rxn00781_c0br: D-Glyceraldehyde-3-phosphate:NAD+ oxidoreductase(phosphorylating) | NAD + Phosphate + Glyceraldehyde3-phosphate ⇌ 1,3-Bisphospho-D-glycerate + NADH + H+ | c0br | 1.2.1.12, 1.2.1.59 | fig|6666666.1104739.peg.550 | -
rxn01100_c0br: ATP:3-phospho-D-glycerate 1-phosphotransferase | ATP + 3-Phosphoglycerate ⇌ ADP + 1,3-Bisphospho-D-glycerate | c0br | 2.7.2.3 | fig|6666666.1104739.peg.390 | -
rxn00305_c0br: GTP oxaloacetate carboxy lyase adding GTPphosphoenolpyruvate forming | GTP + Oxaloacetate → CO2 + GDP + Phosphoenolpyruvate | c0br | 4.1.1.32 | fig|6666666.1104739.peg.712 | -
rxn00499_c0br: (S)-Lactate:NAD+ oxidoreductase | NAD + L-Lactate ⇌ NADH + Pyruvate + H+ | c0br | 1.1.1.27 | fig|6666666.1104739.peg.590 or fig|6666666.1104739.peg.590 | -
rxn00011_c0br: pyruvate thiamin diphosphate acetaldehydetransferase decarboxylating | Pyruvate + TPP + H+ → 2-Hydroxyethyl-ThPP + CO2 | c0br | 1.2.4.1, 2.2.1.6, 4.1.1.1 | (fig|6666666.1104739.peg.1572) and (fig|6666666.1104739.peg.1573) | -
rxn00747_c0br: D glyceraldehyde 3 phosphate aldose ketose isomerase | Glyceraldehyde3-phosphate ⇌ Glycerone-phosphate | c0br | 5.3.1.1 | fig|6666666.1104739.peg.391 | -
rxn01106_c0br: 2-Phospho-D-glycerate 2,3-phosphomutase | 2-Phospho-D-glycerate ⇌ 3-Phosphoglycerate | c0br | 5.4.2.1, 5.4.2.11, 5.4.2.12 | fig|6666666.1104739.peg.888 | -
rxn00543_c0br: Ethanol:NAD+ oxidoreductase | Ethanol + NAD ⇌ NADH + H+ + Acetaldehyde | c0br | 1.1.1.1, 1.1.1.71 | fig|6666666.1104739.peg.953 or fig|6666666.1104739.peg.953 | -
rxn00704_c0br: alpha-D-Glucose 1-phosphate 1,6-phosphomutase | Glucose-1-phosphate ⇌ D-glucose-6-phosphate | c0br | 5.4.2.2, 5.4.2.5 | fig|6666666.1104739.peg.905 or fig|6666666.1104739.peg.131 | -
rxn01977_c0br: alpha-D-Glucose 6-phosphate ketol-isomerase | D-glucose-6-phosphate ⇌ beta-D-Glucose 6-phosphate | c0br | 5.1.3.15, 5.3.1.9 | fig|6666666.1104739.peg.1931 | -
rxn02380_c0br: beta-D-Glucose 6-phosphate ketol-isomerase | beta-D-Glucose 6-phosphate ⇌ D-fructose-6-phosphate | c0br | 5.3.1.9 | fig|6666666.1104739.peg.1931 | -
rxn00247_c0ra: ATP oxaloacetate carboxy lyase transphosphorylatingphosphoenolpyruvate forming | Oxaloacetate + ATP → CO2 + Phosphoenolpyruvate + ADP | c0ra | 4.1.1.49 | fig|6666666.1104744.peg.1942 | -
rxn00519_c0ra: ITP oxaloacetate carboxy lyase adding ITP phosphoenolpyruvate forming | ITP + Oxaloacetate ⇌ IDP + CO2 + Phosphoenolpyruvate | c0ra | 4.1.1.32 | fig|6666666.1104744.peg.1099 | -
rxn00459_c0ra: 2 phospho D glycerate hydro lyase phosphoenolpyruvate forming | 2-Phospho-D-glycerate ⇌ H2O + Phosphoenolpyruvate | c0ra | 4.2.1.11 | fig|6666666.1104744.peg.3073 | -
rxn00148_c0ra: ATP pyruvate 2 O phosphotransferase | ATP + Pyruvate → ADP + Phosphoenolpyruvate + H+ | c0ra | 2.7.1.40 | fig|6666666.1104744.peg.4263 | - Closed in the default model.
rxn00781_c0ra: D-Glyceraldehyde-3-phosphate:NAD+ oxidoreductase(phosphorylating) | NAD + Phosphate + Glyceraldehyde3-phosphate ⇌ 1,3-Bisphospho-D-glycerate + NADH + H+ | c0ra | 1.2.1.12, 1.2.1.59 | fig|6666666.1104744.peg.667 | -
rxn01100_c0ra: ATP:3-phospho-D-glycerate 1-phosphotransferase | ATP + 3-Phosphoglycerate ⇌ ADP + 1,3-Bisphospho-D-glycerate | c0ra | 2.7.2.3 | fig|6666666.1104744.peg.1122 | -
rxn01216_c0ra: 3 phospho D glycerate 1 2 phosphomutase | H+ + 1,3-Bisphospho-D-glycerate ⇌ DPG | c0ra | 5.4.2.1, 5.4.2.4 | fig|6666666.1104744.peg.3166 | -
rxn00305_c0ra: GTP oxaloacetate carboxy lyase adding GTPphosphoenolpyruvate forming | GTP + Oxaloacetate → CO2 + GDP + Phosphoenolpyruvate | c0ra | 4.1.1.32 | fig|6666666.1104744.peg.1099 | -
rxn00747_c0ra: D glyceraldehyde 3 phosphate aldose ketose isomerase | Glyceraldehyde3-phosphate ⇌ Glycerone-phosphate | c0ra | 5.3.1.1 | fig|6666666.1104744.peg.100 | -
rxn00705_c0ra: D-Glucose-1-phosphate:D-glucose-1-phosphate 6-phosphotransferase | 2 H+ + 2 Glucose-1-phosphate ⇌ alpha-D-glucose-1,6-biphosphate + D-Glucose | c0ra | 2.7.1.41 | fig|6666666.1104744.peg.2354 or fig|6666666.1104744.peg.2347 or fig|6666666.1104744.peg.205 | -
rxn39360_c0ra: protein-N(pi)-phosphohistidine:D-glucose 6-phosphotransferase | D-Glucose + Protein N-pros-phosphohistidine ⇌ Protein histidine + 6-O-phosphonato-alpha-D-glucopyranose | c0ra | - | - | -
rxn06231_c0ra: Protein-N(pai)-phosphohistidine:sugar N(pai)-phosphotransferase | D-Glucose + Protein N-pros-phosphohistidine → Protein histidine + D-glucose-6-phosphate | c0ra | 2.7.1.69 | - | - Closed in the default model.
rxn01977_c0ra: alpha-D-Glucose 6-phosphate ketol-isomerase | D-glucose-6-phosphate ⇌ beta-D-Glucose 6-phosphate | c0ra | 5.1.3.15, 5.3.1.9 | fig|6666666.1104744.peg.2309 | -
rxn02380_c0ra: beta-D-Glucose 6-phosphate ketol-isomerase | beta-D-Glucose 6-phosphate ⇌ D-fructose-6-phosphate | c0ra | 5.3.1.9 | fig|6666666.1104744.peg.2309 | -
rxn00704_c0ra: alpha-D-Glucose 1-phosphate 1,6-phosphomutase | Glucose-1-phosphate ⇌ D-glucose-6-phosphate | c0ra | 5.4.2.2, 5.4.2.5 | - | -
rxn01106_c0ra: 2-Phospho-D-glycerate 2,3-phosphomutase | 2-Phospho-D-glycerate ⇌ 3-Phosphoglycerate | c0ra | 5.4.2.1, 5.4.2.11, 5.4.2.12 | fig|6666666.1104744.peg.98 or fig|6666666.1104744.peg.97 | -
rxn00543_c0ra: Ethanol:NAD+ oxidoreductase | Ethanol + NAD ⇌ NADH + H+ + Acetaldehyde | c0ra | 1.1.1.1, 1.1.1.71 | fig|6666666.1104744.peg.3371 or fig|6666666.1104744.peg.3437 or fig|6666666.1104744.peg.3680 or fig|6666666.1104744.peg.3680 or fig|6666666.1104744.peg.3371 or fig|6666666.1104744.peg.3437 | -
rxn00011_c0ra: pyruvate thiamin diphosphate acetaldehydetransferase decarboxylating | Pyruvate + TPP + H+ → 2-Hydroxyethyl-ThPP + CO2 | c0ra | 1.2.4.1, 2.2.1.6, 4.1.1.1 | (fig|6666666.1104744.peg.526) and (fig|6666666.1104744.peg.524 or fig|6666666.1104744.peg.644) | -

Genes: fig|6666666.1104739.peg.712, fig|6666666.1104739.peg.146, fig|6666666.1104739.peg.550, fig|6666666.1104739.peg.1931, fig|6666666.1104739.peg.590, fig|6666666.1104739.peg.391, fig|6666666.1104739.peg.390, fig|6666666.1104739.peg.888, fig|6666666.1104739.peg.953, fig|6666666.1104739.peg.1572, fig|6666666.1104739.peg.1573, fig|6666666.1104739.peg.113, fig|6666666.1104739.peg.905, fig|6666666.1104739.peg.131, fig|6666666.1104744.peg.1942, fig|6666666.1104744.peg.1099, fig|6666666.1104744.peg.4263, fig|6666666.1104744.peg.667, fig|6666666.1104744.peg.2309, fig|6666666.1104744.peg.100, fig|6666666.1104744.peg.2354, fig|6666666.1104744.peg.2347, fig|6666666.1104744.peg.205, fig|6666666.1104744.peg.1122, fig|6666666.1104744.peg.98, fig|6666666.1104744.peg.97, fig|6666666.1104744.peg.3371, fig|6666666.1104744.peg.3437, fig|6666666.1104744.peg.3680, fig|6666666.1104744.peg.526, fig|6666666.1104744.peg.524, fig|6666666.1104744.peg.644, fig|6666666.1104744.peg.3073, fig|6666666.1104744.peg.3166